AGORA2 Bacillus cereus HuB13 1: Tetrahydrobiopterin metabolism
Organism: Bacillus cereus HuB13 1
5 reactions and 8 genes.

reaction | equation | compartment | EC | gene rule | PMID
GTPCI: GTP Cyclohydrolase I | GTP + H2O => 7,8-dihydroneopterin 3-triphosphate(4-) + Formate + H+ | cytosol | 3.5.4.16 | 1053208.3.1843_1.peg | -
PTHPS: 6-Pyruvoyltetrahydropterin Synthase | 7,8-dihydroneopterin 3-triphosphate(4-) => 6-pyruvoyl-5,6,7,8-tetrahydropterin + triphosphate(5-) | cytosol | 4.2.3.12 | WP_000368414.1 | -
THBPT4ACAMDASE: Tetrahydrobiopterin-4A-Carbinolamine Dehydratase | 4a-hydroxytetrahydrobiopterin => 6,7-dihydrobiopterin + H2O | cytosol | - | IGG_RS25390 or WP_000979538.1 | -
DHPR: 6, 7-Dihydropteridine Reductase | 6,7-dihydrobiopterin + H+ + NADH => NAD+ + 5,6,7,8-tetrahydrobiopterin | cytosol | 1.5.1.34 | WP_001987238.1 or IGG_RS19990 or IGG_RS15925 or WP_001170939.1 | -
r0398: NADPH:6, 7-Dihydropteridine Oxidoreductase Ec:1.5.1.34 | 6,7-dihydrobiopterin + H+ + NADPH => NADP+ + 5,6,7,8-tetrahydrobiopterin | cytosol | - | WP_001987238.1 or IGG_RS19990 or IGG_RS15925 or WP_001170939.1 | -